One subsystem of Lactobacillus ruminis DSM 20403 = NBRC 102161 (Tjmoutinho/Lactobacillus), a genome-scale metabolic model of Ligilactobacillus ruminis DSM 20403 = NBRC 102161: 14 reactions and 16 genes.
The model file names no subsystems; reactions are grouped by the subsystem or pathway that their identifiers have in BiGG, VMH, KEGG or MetaCyc, so a group may be only a fragment of its pathway.

1. Succinate-semialdehyde:NADP+ oxidoreductase, EC 1.2.1.16, 1.2.1.79
   H2O + NADP + 4-Oxobutanoate → NADPH + Succinate + 2 H+  (cytosol)
   Genes: 1423798_._3_._peg_._804

2. N-Acetyl-L-aspartate amidohydrolase, EC 3.5.1.15
   H2O + N-Acetyl-L-aspartate ⇌ Acetate + L-Aspartate  (cytosol)
   Genes: 1423798_._3_._peg_._294

3. L-Aspartic acid:oxygen oxidoreductase (deaminating), EC 1.4.3.16, 1.4.3.2
   H2O + O2 + L-Aspartate → NH3 + H2O2 + Oxaloacetate  (cytosol)
   Genes: 1423798_._3_._peg_._556

4. L-Aspartate:2-oxoglutarate aminotransferase, EC 2.6.1.1
   2-Oxoglutarate + L-Aspartate ⇌ L-Glutamate + Oxaloacetate  (cytosol)
   Genes: 1423798_._3_._peg_._1356 or 1423798_._3_._peg_._780

5. L-Glutamate:ammonia ligase (ADP-forming), EC 6.3.1.2
   ATP + NH3 + L-Glutamate → ADP + Phosphate + L-Glutamine + H+  (cytosol)
   Genes: 1423798_._3_._peg_._1558

6. L-aspartate:L-glutamine amido-ligase (AMP-forming), EC 6.3.5.4
   H2O + ATP + L-Aspartate + L-Glutamine → PPi + AMP + L-Glutamate + 2 H+ + L-Asparagine  (cytosol)
   Genes: 1423798_._3_._peg_._1058 or 1423798_._3_._peg_._1847

7. L-Glutamate:NADP+ oxidoreductase (deaminating), EC 1.4.1.3, 1.4.1.4
   H2O + NADP + L-Glutamate ⇌ NADPH + NH3 + 2-Oxoglutarate + H+  (cytosol)
   Genes: 1423798_._3_._peg_._1716

8. L-Glutamate:NADP+ oxidoreductase (transaminating), EC 1.4.1.13
   NADP + 2 L-Glutamate ⇌ NADPH + 2-Oxoglutarate + L-Glutamine + H+  (cytosol)
   Genes: 1423798_._3_._peg_._455 and 1423798_._3_._peg_._456

9. L-Asparagine amidohydrolase, EC 3.5.1.1, 3.5.1.38
   H2O + L-Asparagine → NH3 + L-Aspartate  (cytosol)
   Genes: 1423798_._3_._peg_._1006

10. L-Citrulline:L-aspartate ligase (AMP-forming), EC 6.3.4.5
   ATP + L-Aspartate + Citrulline ⇌ PPi + AMP + 2 H+ + L-Argininosuccinate  (cytosol)
   Genes: 1423798_._3_._peg_._1150

11. 2-(Nomega-L-arginino)succinate arginine-lyase (fumarate-forming), EC 4.3.2.1
   L-Argininosuccinate ⇌ L-Arginine + Fumarate  (cytosol)
   Genes: 1423798_._3_._peg_._1149

12. L-Aspartate ammonia-lyase, EC 3.5.1.38, 4.3.1.1
   L-Aspartate ⇌ NH3 + Fumarate  (cytosol)
   Genes: 1423798_._3_._peg_._1604

13. Succinate-semialdehyde:NAD+ oxidoreductase, EC 1.2.1.16, 1.2.1.24
   H2O + NAD + 4-Oxobutanoate → NADH + Succinate + 2 H+  (cytosol)
   Genes: 1423798_._3_._peg_._804

14. Carbon-dioxide:ammonia ligase (ADP-forming,carbamate-phosphorylating), EC 6.3.4.16, 6.3.4.16-
   H2O + 2 ATP + CO2 + NH3 ⇌ 2 ADP + Phosphate + 3 H+ + Carbamoylphosphate  (cytosol)
   Genes: 1423798_._3_._peg_._986

Genes: 1423798_._3_._peg_._804, 1423798_._3_._peg_._556, 1423798_._3_._peg_._1058, 1423798_._3_._peg_._1847, 1423798_._3_._peg_._1149, 1423798_._3_._peg_._294, 1423798_._3_._peg_._1558, 1423798_._3_._peg_._986, 1423798_._3_._peg_._1716, 1423798_._3_._peg_._1356, 1423798_._3_._peg_._780, 1423798_._3_._peg_._1150, 1423798_._3_._peg_._455, 1423798_._3_._peg_._456, 1423798_._3_._peg_._1006, 1423798_._3_._peg_._1604

Subsystem: Alanine, aspartate and glutamate metabolism